A KEGG organism pathway
Organism: Salmonella sp. SSDFZ69 (Prokaryotes > Bacteria > Enterobacteria > Salmonella) (part 2 of 9)
Genes are placed on KEGG's reference pathway by orthology. The organism may not use every step.

Reaction sequence 6:
10. (S)-Malate <=> Oxaloacetate. (S)-Malate + NAD+ <=> Oxaloacetate + NADH + H+ (R00342, EC 1.1.1.37). Catalysed by malate dehydrogenase: EOS98_02490.

Reaction sequence 7:
1. Pyruvate <=> (S)-2-Acetolactate. (S)-2-Acetolactate + CO2 <=> 2 Pyruvate (R00226, EC 2.2.1.6). Catalysed by acetolactate synthase I/II/III large subunit: ilvB (EOS98_00215), ilvI (EOS98_18650), EOS98_22840; acetolactate synthase I/III small subunit: ilvN (EOS98_00220), ilvN (EOS98_18645); acetolactate synthase II small subunit: ilvM (EOS98_22835).
2. (S)-2-Acetolactate <=> 3-Hydroxy-3-methyl-2-oxobutanoic acid (R05071, EC 1.1.1.86). Catalysed by ketol-acid reductoisomerase: EOS98_22800.
3. 3-Hydroxy-3-methyl-2-oxobutanoic acid => (R)-2,3-Dihydroxy-3-methylbutanoate. (R)-2,3-Dihydroxy-3-methylbutanoate + NADP+ <=> 3-Hydroxy-3-methyl-2-oxobutanoic acid + NADPH + H+ (R04440, EC 1.1.1.86). Catalysed by ketol-acid reductoisomerase: EOS98_22800.
Alternative to steps 2-3: (S)-2-Acetolactate => (R)-2,3-Dihydroxy-3-methylbutanoate. (R)-2,3-Dihydroxy-3-methylbutanoate + NADP+ <=> (S)-2-Acetolactate + NADPH + H+ (R04439, EC 1.1.1.86). Catalysed by ketol-acid reductoisomerase: EOS98_22800.
4. (R)-2,3-Dihydroxy-3-methylbutanoate <=> 3-Methyl-2-oxobutanoic acid. (R)-2,3-Dihydroxy-3-methylbutanoate <=> 3-Methyl-2-oxobutanoic acid + H2O (R04441, EC 4.2.1.9). Catalysed by dihydroxy-acid dehydratase: EOS98_22825.
5. 3-Methyl-2-oxobutanoic acid <=> L-Valine. L-Valine + 2-Oxoglutarate <=> 3-Methyl-2-oxobutanoic acid + L-Glutamate (R01214, EC 2.6.1.42). Catalysed by branched-chain amino acid aminotransferase: ilvE (EOS98_22830).
6. New starting compound: 2-Oxobutanoate <=> (S)-2-Aceto-2-hydroxybutanoate. Pyruvate + 2-Oxobutanoate <=> (S)-2-Aceto-2-hydroxybutanoate + CO2 (R08648, EC 2.2.1.6). Catalysed by acetolactate synthase I/II/III large subunit: ilvB, ilvI, EOS98_22840; acetolactate synthase I/III small subunit: ilvN; acetolactate synthase II small subunit: ilvM.
7. (S)-2-Aceto-2-hydroxybutanoate <=> (R)-3-Hydroxy-3-methyl-2-oxopentanoate (R05069, EC 1.1.1.86). Catalysed by ketol-acid reductoisomerase: EOS98_22800.
8. (R)-3-Hydroxy-3-methyl-2-oxopentanoate => (R)-2,3-Dihydroxy-3-methylpentanoate. (R)-2,3-Dihydroxy-3-methylpentanoate + NADP+ <=> (R)-3-Hydroxy-3-methyl-2-oxopentanoate + NADPH + H+ (R05068, EC 1.1.1.86). Catalysed by ketol-acid reductoisomerase: EOS98_22800.
9. (R)-2,3-Dihydroxy-3-methylpentanoate <=> (S)-3-Methyl-2-oxopentanoic acid. (R)-2,3-Dihydroxy-3-methylpentanoate <=> (S)-3-Methyl-2-oxopentanoic acid + H2O (R05070, EC 4.2.1.9). Catalysed by dihydroxy-acid dehydratase: EOS98_22825.
10. (S)-3-Methyl-2-oxopentanoic acid <=> L-Isoleucine. L-Isoleucine + 2-Oxoglutarate <=> (S)-3-Methyl-2-oxopentanoic acid + L-Glutamate (R02199, EC 2.6.1.42). Catalysed by branched-chain amino acid aminotransferase: ilvE.

Reaction sequence 8:
1. L-Glutamate <=> L-Glutamyl-tRNA(Glu). tRNA(Glu) + L-Glutamate + ATP <=> L-Glutamyl-tRNA(Glu) + Diphosphate + AMP (R05578, EC 6.1.1.17). Catalysed by glutamyl-tRNA synthetase: EOS98_06895.
2. L-Glutamyl-tRNA(Glu) <=> (S)-4-Amino-5-oxopentanoate. L-Glutamyl-tRNA(Glu) + NADPH + H+ <=> (S)-4-Amino-5-oxopentanoate + tRNA(Glu) + NADP+ (R04109, EC 1.2.1.70). Catalysed by glutamyl-tRNA reductase: EOS98_10340.
3. (S)-4-Amino-5-oxopentanoate <=> 5-Aminolevulinate. 5-Aminolevulinate <=> (S)-4-Amino-5-oxopentanoate (R02272, EC 5.4.3.8). Catalysed by glutamate-1-semialdehyde 2,1-aminomutase: hemL (EOS98_18195).
4. 5-Aminolevulinate <=> Porphobilinogen. 2 5-Aminolevulinate <=> Porphobilinogen + 2 H2O (R00036, EC 4.2.1.24). Catalysed by porphobilinogen synthase: EOS98_17250.
5. Porphobilinogen <=> Hydroxymethylbilane. 4 Porphobilinogen + H2O <=> Hydroxymethylbilane + 4 Ammonia (R00084, EC 2.5.1.61). Catalysed by hydroxymethylbilane synthase: EOS98_22645.
6. Hydroxymethylbilane <=> Uroporphyrinogen III. Hydroxymethylbilane <=> Uroporphyrinogen III + H2O (R03165, EC 4.2.1.75). Catalysed by uroporphyrinogen-III synthase: EOS98_22650.
7. Uroporphyrinogen III <=> Coproporphyrinogen III. Uroporphyrinogen III <=> Coproporphyrinogen III + 4 CO2 (R03197, EC 4.1.1.37). Catalysed by uroporphyrinogen decarboxylase: EOS98_21495.
8. Coproporphyrinogen III <=> Protoporphyrinogen IX. Coproporphyrinogen III + Oxygen <=> Protoporphyrinogen IX + 2 CO2 + 2 H2O (R03220, EC 1.3.3.3). Catalysed by coproporphyrinogen III oxidase: EOS98_06710. Alternatively: Coproporphyrinogen III + 2 S-Adenosyl-L-methionine <=> Protoporphyrinogen IX + 2 CO2 + 2 L-Methionine + 2 5'-Deoxyadenosine (R06895, EC 1.3.98.3). Catalysed by oxygen-independent coproporphyrinogen III oxidase: EOS98_22265, hemN (EOS98_22310).
9. Protoporphyrinogen IX <=> Protoporphyrin. Protoporphyrinogen IX + 3 Quinone <=> Protoporphyrin + 3 Hydroquinone (R09489, EC 1.3.5.3). Catalysed by menaquinone-dependent protoporphyrinogen oxidase: EOS98_22395.
10. Protoporphyrin <=> Heme. Protoporphyrin + Fe2+ <=> Heme + 2 H+ (R00310, EC 4.98.1.1). Catalysed by protoporphyrin/coproporphyrin ferrochelatase: EOS98_16650.

Reaction sequence 9:
1. 5-Phospho-alpha-D-ribose 1-diphosphate <=> 1-(5-Phospho-D-ribosyl)-ATP. 1-(5-Phospho-D-ribosyl)-ATP + Diphosphate <=> ATP + 5-Phospho-alpha-D-ribose 1-diphosphate (R01071, EC 2.4.2.17). Catalysed by ATP phosphoribosyltransferase: EOS98_08640.
2. 1-(5-Phospho-D-ribosyl)-ATP <=> Phosphoribosyl-AMP. 1-(5-Phospho-D-ribosyl)-ATP + H2O <=> Phosphoribosyl-AMP + Diphosphate (R04035, EC 3.6.1.31). Catalysed by phosphoribosyl-AMP cyclohydrolase / phosphoribosyl-ATP pyrophosphohydrolase: EOS98_08605.
3. Phosphoribosyl-AMP <=> 5-(5-Phospho-D-ribosylaminoformimino)-1-(5-phosphoribosyl)-imidazole-4-carboxamide. Phosphoribosyl-AMP + H2O <=> 5-(5-Phospho-D-ribosylaminoformimino)-1-(5-phosphoribosyl)-imidazole-4-carboxamide (R04037, EC 3.5.4.19). Catalysed by phosphoribosyl-AMP cyclohydrolase / phosphoribosyl-ATP pyrophosphohydrolase: EOS98_08605.
4. 5-(5-Phospho-D-ribosylaminoformimino)-1-(5-phosphoribosyl)-imidazole-4-carboxamide <=> N-(5'-Phospho-D-1'-ribulosylformimino)-5-amino-1-(5''-phospho-D-ribosyl)-4-imidazolecarboxamide (R04640, EC 5.3.1.16). Catalysed by phosphoribosylformimino-5-aminoimidazole carboxamide ribotide isomerase: EOS98_08615.
5. N-(5'-Phospho-D-1'-ribulosylformimino)-5-amino-1-(5''-phospho-D-ribosyl)-4-imidazolecarboxamide <=> D-erythro-1-(Imidazol-4-yl)glycerol 3-phosphate. N-(5'-Phospho-D-1'-ribulosylformimino)-5-amino-1-(5''-phospho-D-ribosyl)-4-imidazolecarboxamide + L-Glutamine <=> D-erythro-1-(Imidazol-4-yl)glycerol 3-phosphate + 1-(5'-Phosphoribosyl)-5-amino-4-imidazolecarboxamide + L-Glutamate (R04558, EC 4.3.2.10). Catalysed by imidazole glycerol-phosphate synthase subunit HisF: hisF (EOS98_08610); imidazole glycerol-phosphate synthase subunit HisH: hisH (EOS98_08620).
6. D-erythro-1-(Imidazol-4-yl)glycerol 3-phosphate <=> 3-(Imidazol-4-yl)-2-oxopropyl phosphate. D-erythro-1-(Imidazol-4-yl)glycerol 3-phosphate <=> 3-(Imidazol-4-yl)-2-oxopropyl phosphate + H2O (R03457, EC 4.2.1.19). Catalysed by imidazoleglycerol-phosphate dehydratase / histidinol-phosphatase: hisB (EOS98_08625).
7. 3-(Imidazol-4-yl)-2-oxopropyl phosphate <=> L-Histidinol phosphate. L-Histidinol phosphate + 2-Oxoglutarate <=> 3-(Imidazol-4-yl)-2-oxopropyl phosphate + L-Glutamate (R03243, EC 2.6.1.9). Catalysed by histidinol-phosphate aminotransferase: EOS98_08630.
8. L-Histidinol phosphate <=> L-Histidinol. L-Histidinol phosphate + H2O <=> L-Histidinol + Orthophosphate (R03013, EC 3.1.3.15). Catalysed by imidazoleglycerol-phosphate dehydratase / histidinol-phosphatase: hisB.
9. L-Histidinol <=> L-Histidinal. L-Histidinol + NAD+ <=> L-Histidinal + NADH + H+ (R03012, EC 1.1.1.23). Catalysed by histidinol dehydrogenase: hisD (EOS98_08635).
10. L-Histidinal <=> L-Histidine. L-Histidinal + H2O + NAD+ <=> L-Histidine + NADH + H+ (R01163, EC 1.1.1.23). Catalysed by histidinol dehydrogenase: hisD.

Reaction sequence 10:
1. UDP-N-acetyl-alpha-D-glucosamine <=> UDP-3-O-(3-hydroxytetradecanoyl)-N-acetylglucosamine. (3R)-3-Hydroxytetradecanoyl-[acyl-carrier protein] + UDP-N-acetyl-alpha-D-glucosamine <=> Acyl-carrier protein + UDP-3-O-(3-hydroxytetradecanoyl)-N-acetylglucosamine (R04567, EC 2.3.1.129). Catalysed by UDP-N-acetylglucosamine acyltransferase: EOS98_18065.
2. UDP-3-O-(3-hydroxytetradecanoyl)-N-acetylglucosamine <=> UDP-3-O-(3-hydroxytetradecanoyl)-D-glucosamine. UDP-3-O-(3-hydroxytetradecanoyl)-N-acetylglucosamine + H2O <=> UDP-3-O-(3-hydroxytetradecanoyl)-D-glucosamine + Acetate (R04587, EC 3.5.1.108). Catalysed by UDP-3-O-[3-hydroxymyristoyl] N-acetylglucosamine deacetylase: EOS98_18560.
3. UDP-3-O-(3-hydroxytetradecanoyl)-D-glucosamine <=> UDP-2,3-bis(3-hydroxytetradecanoyl)glucosamine. UDP-3-O-(3-hydroxytetradecanoyl)-D-glucosamine + (3R)-3-Hydroxytetradecanoyl-[acyl-carrier protein] <=> UDP-2,3-bis(3-hydroxytetradecanoyl)glucosamine + Acyl-carrier protein (R04550, EC 2.3.1.191). Catalysed by UDP-3-O-[3-hydroxymyristoyl] glucosamine N-acyltransferase: lpxD (EOS98_18075).
4. UDP-2,3-bis(3-hydroxytetradecanoyl)glucosamine <=> Lipid X. UDP-2,3-bis(3-hydroxytetradecanoyl)glucosamine + H2O <=> UMP + Lipid X (R04549, EC 3.6.1.54). Catalysed by UDP-2,3-diacylglucosamine hydrolase: lpxH (EOS98_16425).
5. UDP-2,3-bis(3-hydroxytetradecanoyl)glucosamine + Lipid X <=> Lipid A disaccharide. UDP-2,3-bis(3-hydroxytetradecanoyl)glucosamine + Lipid X <=> UDP + Lipid A disaccharide (R04606, EC 2.4.1.182). Catalysed by lipid-A-disaccharide synthase: EOS98_18060.
6. Lipid A disaccharide <=> 2,3,2'3'-Tetrakis(3-hydroxytetradecanoyl)-D-glucosaminyl-1,6-beta-D-glucosamine 1,4'-bisphosphate. ATP + Lipid A disaccharide <=> ADP + 2,3,2'3'-Tetrakis(3-hydroxytetradecanoyl)-D-glucosaminyl-1,6-beta-D-glucosamine 1,4'-bisphosphate (R04657, EC 2.7.1.130). Catalysed by tetraacyldisaccharide 4'-kinase: EOS98_14445.
7. 2,3,2'3'-Tetrakis(3-hydroxytetradecanoyl)-D-glucosaminyl-1,6-beta-D-glucosamine 1,4'-bisphosphate <=> 3-Deoxy-D-manno-octulosonyl-lipid IV(A). 2,3,2'3'-Tetrakis(3-hydroxytetradecanoyl)-D-glucosaminyl-1,6-beta-D-glucosamine 1,4'-bisphosphate + CMP-3-deoxy-D-manno-octulosonate <=> 3-Deoxy-D-manno-octulosonyl-lipid IV(A) + CMP (R04658, EC 2.4.99.12). Catalysed by 3-deoxy-D-manno-octulosonic-acid transferase: EOS98_00610.
8. 3-Deoxy-D-manno-octulosonyl-lipid IV(A) <=> KDO2-lipid IVA. 3-Deoxy-D-manno-octulosonyl-lipid IV(A) + CMP-3-deoxy-D-manno-octulosonate <=> KDO2-lipid IVA + CMP (R05074, EC 2.4.99.13). Catalysed by 3-deoxy-D-manno-octulosonic-acid transferase: EOS98_00610.
9. KDO2-lipid IVA <=> Lauroyl-KDO2-lipid IV(A). Dodecanoyl-[acyl-carrier protein] + KDO2-lipid IVA <=> Lauroyl-KDO2-lipid IV(A) + Acyl-carrier protein (R05146, EC 2.3.1.241). Catalysed by Kdo2-lipid IVA lauroyltransferase/acyltransferase: lpxL (EOS98_13805).
10. Lauroyl-KDO2-lipid IV(A) <=> KDO2-lipid A. Tetradecanoyl-[acp] + Lauroyl-KDO2-lipid IV(A) <=> KDO2-lipid A + Acyl-carrier protein (R05075, EC 2.3.1.243). Catalysed by lauroyl-Kdo2-lipid IVA myristoyltransferase: msbB (EOS98_09660).

Reaction sequence 11:
1. alpha-D-Glucose <=> alpha-D-Glucose 6-phosphate. ATP + alpha-D-Glucose <=> ADP + alpha-D-Glucose 6-phosphate (R01786, EC 2.7.1.2). Catalysed by glucokinase: EOS98_06955.
2. alpha-D-Glucose 6-phosphate <=> D-Fructose 6-phosphate. Reaction R13199 (EOS98_21215), as in step 9 of reaction sequence 5.
3. D-Fructose 6-phosphate <=> D-Fructose 1,6-bisphosphate. ATP + D-Fructose 6-phosphate <=> ADP + D-Fructose 1,6-bisphosphate (R00756, EC 2.7.1.11). Catalysed by 6-phosphofructokinase 1: EOS98_22000; 6-phosphofructokinase 2: pfkB (EOS98_12835).
4. D-Fructose 1,6-bisphosphate <=> Glycerone phosphate + D-Glyceraldehyde 3-phosphate (R01068, EC 4.1.2.13). Catalysed by fructose-bisphosphate aldolase, class II: EOS98_04035; fructose-bisphosphate aldolase, class I: EOS98_08265.
5. Glycerone phosphate <=> D-Glyceraldehyde 3-phosphate. D-Glyceraldehyde 3-phosphate <=> Glycerone phosphate (R01015, EC 5.3.1.1). Catalysed by triosephosphate isomerase (TIM): EOS98_21905.
6. D-Glyceraldehyde 3-phosphate <=> 3-Phospho-D-glyceroyl phosphate. D-Glyceraldehyde 3-phosphate + Orthophosphate + NAD+ <=> 3-Phospho-D-glyceroyl phosphate + NADH + H+ (R01061, EC 1.2.1.12). Catalysed by glyceraldehyde 3-phosphate dehydrogenase (phosphorylating): EOS98_13020.
7. 3-Phospho-D-glyceroyl phosphate <=> 3-Phospho-D-glycerate. ATP + 3-Phospho-D-glycerate <=> ADP + 3-Phospho-D-glyceroyl phosphate (R01512, EC 2.7.2.3). Catalysed by phosphoglycerate kinase: EOS98_04030.
8. 3-Phospho-D-glycerate <=> 2-Phospho-D-glycerate. 2-Phospho-D-glycerate <=> 3-Phospho-D-glycerate (R01518, EC 5.4.2.11, 5.4.2.12). Catalysed by 2,3-bisphosphoglycerate-dependent phosphoglycerate mutase: EOS98_15315; 2,3-bisphosphoglycerate-independent phosphoglycerate mutase: EOS98_00715; 2,3-bisphosphoglycerate-dependent phosphoglycerate mutase: gpmB (EOS98_19315).
9. 2-Phospho-D-glycerate <=> Phosphoenolpyruvate. 2-Phospho-D-glycerate <=> Phosphoenolpyruvate + H2O (R00658, EC 4.2.1.11). Catalysed by enolase 1/2/3: EOS98_04725.
10. Phosphoenolpyruvate <=> Pyruvate. ATP + Pyruvate <=> ADP + Phosphoenolpyruvate (R00200, EC 2.7.1.40). Catalysed by pyruvate kinase: EOS98_09665, EOS98_12580.

Reaction sequence 12:
1. L-Aspartate <=> 4-Phospho-L-aspartate. ATP + L-Aspartate <=> ADP + 4-Phospho-L-aspartate (R00480, EC 2.7.2.4). Catalysed by aspartate kinase: lysC (EOS98_21220); bifunctional aspartokinase / homoserine dehydrogenase 1: EOS98_19230; bifunctional aspartokinase / homoserine dehydrogenase 2: EOS98_21805.
2. 4-Phospho-L-aspartate <=> L-Aspartate 4-semialdehyde. L-Aspartate 4-semialdehyde + Orthophosphate + NADP+ <=> 4-Phospho-L-aspartate + NADPH + H+ (R02291, EC 1.2.1.11). Catalysed by aspartate-semialdehyde dehydrogenase: asd (EOS98_01615).
3. L-Aspartate 4-semialdehyde <=> (2S,4S)-4-Hydroxy-2,3,4,5-tetrahydrodipicolinate. L-Aspartate 4-semialdehyde + Pyruvate <=> (2S,4S)-4-Hydroxy-2,3,4,5-tetrahydrodipicolinate + H2O (R10147, EC 4.3.3.7). Catalysed by 4-hydroxy-tetrahydrodipicolinate synthase: EOS98_06520.
4. (2S,4S)-4-Hydroxy-2,3,4,5-tetrahydrodipicolinate <=> 2,3,4,5-Tetrahydrodipicolinate. 2,3,4,5-Tetrahydrodipicolinate + NAD+ + H2O <=> (2S,4S)-4-Hydroxy-2,3,4,5-tetrahydrodipicolinate + NADH + H+ (R04198, EC 1.17.1.8). Catalysed by 4-hydroxy-tetrahydrodipicolinate reductase: EOS98_18920. Alternatively: 2,3,4,5-Tetrahydrodipicolinate + NADP+ + H2O <=> (2S,4S)-4-Hydroxy-2,3,4,5-tetrahydrodipicolinate + NADPH + H+ (R04199, EC 1.17.1.8). Catalysed by 4-hydroxy-tetrahydrodipicolinate reductase: EOS98_18920.
5. 2,3,4,5-Tetrahydrodipicolinate <=> N-Succinyl-2-L-amino-6-oxoheptanedioate. Succinyl-CoA + 2,3,4,5-Tetrahydrodipicolinate + H2O <=> CoA + N-Succinyl-2-L-amino-6-oxoheptanedioate (R04365, EC 2.3.1.117). Catalysed by 2,3,4,5-tetrahydropyridine-2,6-dicarboxylate N-succinyltransferase: dapD (EOS98_18140).
6. N-Succinyl-2-L-amino-6-oxoheptanedioate <=> N-Succinyl-LL-2,6-diaminoheptanedioate. N-Succinyl-LL-2,6-diaminoheptanedioate + 2-Oxoglutarate <=> N-Succinyl-2-L-amino-6-oxoheptanedioate + L-Glutamate (R04475, EC 2.6.1.17). Catalysed by acetylornithine/N-succinyldiaminopimelate aminotransferase: EOS98_01935.
7. N-Succinyl-LL-2,6-diaminoheptanedioate <=> LL-2,6-Diaminoheptanedioate. N-Succinyl-LL-2,6-diaminoheptanedioate + H2O <=> Succinate + LL-2,6-Diaminoheptanedioate (R02734, EC 3.5.1.18). Catalysed by succinyl-diaminopimelate desuccinylase: EOS98_06550.
8. LL-2,6-Diaminoheptanedioate <=> meso-2,6-Diaminoheptanedioate (R02735, EC 5.1.1.7). Catalysed by diaminopimelate epimerase: EOS98_22600.
9. meso-2,6-Diaminoheptanedioate <=> L-Lysine. meso-2,6-Diaminoheptanedioate <=> L-Lysine + CO2 (R00451, EC 4.1.1.20). Catalysed by diaminopimelate decarboxylase: EOS98_04350.

Reaction sequence 13 (genes listed for only part of it):
1. L-Aspartate <=> 4-Phospho-L-aspartate. Reaction R00480 (lysC, EOS98_19230, EOS98_21805), as in step 1 of reaction sequence 12.
2. 4-Phospho-L-aspartate <=> L-Aspartate 4-semialdehyde. Reaction R02291 (asd), as in step 2 of reaction sequence 12.
3. L-Aspartate 4-semialdehyde <=> L-Homoserine. L-Homoserine + NAD+ <=> L-Aspartate 4-semialdehyde + NADH + H+ (R01773, EC 1.1.1.3). Catalysed by bifunctional aspartokinase / homoserine dehydrogenase 1: EOS98_19230; bifunctional aspartokinase / homoserine dehydrogenase 2: EOS98_21805. Alternatively: L-Homoserine + NADP+ <=> L-Aspartate 4-semialdehyde + NADPH + H+ (R01775, EC 1.1.1.3). Catalysed by bifunctional aspartokinase / homoserine dehydrogenase 1: EOS98_19230; bifunctional aspartokinase / homoserine dehydrogenase 2: EOS98_21805.
4. L-Homoserine <=> O-Succinyl-L-homoserine. Succinyl-CoA + L-Homoserine <=> CoA + O-Succinyl-L-homoserine (R01777, EC 2.3.1.46). Catalysed by homoserine O-succinyltransferase/O-acetyltransferase: EOS98_21420.
5. O-Succinyl-L-homoserine <=> L-Cystathionine. O-Succinyl-L-homoserine + L-Cysteine <=> L-Cystathionine + Succinate (R03260, EC 2.5.1.48). Catalysed by cystathionine gamma-synthase: EOS98_21810.
6. From the product of step 3: L-Homoserine <=> O-Phospho-L-homoserine. ATP + L-Homoserine <=> ADP + O-Phospho-L-homoserine (R01771, EC 2.7.1.39). Catalysed by homoserine kinase: EOS98_19225.
7. O-Phospho-L-homoserine <=> L-Cystathionine. Reaction R13363. No gene is listed for this step.
8. L-Cystathionine <=> L-Homocysteine. L-Cystathionine + H2O <=> L-Homocysteine + Ammonia + Pyruvate (R01286, EC 4.4.1.13). Catalysed by cysteine-S-conjugate beta-lyase: EOS98_03515; cysteine-S-conjugate beta-lyase: EOS98_11630, EOS98_12135.
9. L-Homocysteine <=> L-Methionine. 5-Methyltetrahydrofolate + L-Homocysteine <=> Tetrahydrofolate + L-Methionine (R00946, EC 2.1.1.13). Catalysed by 5-methyltetrahydrofolate--homocysteine methyltransferase: EOS98_21390. Alternatively: 5-Methyltetrahydropteroyltri-L-glutamate + L-Homocysteine <=> Tetrahydropteroyltri-L-glutamate + L-Methionine (R04405, EC 2.1.1.14). Catalysed by 5-methyltetrahydropteroyltriglutamate--homocysteine methyltransferase: EOS98_22505.

Reaction sequence 14:
1. Cob(II)yrinate a,c diamide <=> Adenosyl cobyrinate a,c diamide. 2 ATP + 2 Cob(II)yrinate a,c diamide + [Reduced NADPH---hemoprotein reductase] <=> 2 Triphosphate + 2 Adenosyl cobyrinate a,c diamide + [Oxidized NADPH---hemoprotein reductase] (R12184, EC 2.5.1.17). Catalysed by cob(I)alamin adenosyltransferase: cobO (EOS98_10660).
2. Adenosyl cobyrinate a,c diamide <=> Adenosyl cobyrinate hexaamide. Adenosyl cobyrinate a,c diamide + 4 L-Glutamine + 4 ATP + 4 H2O <=> Adenosyl cobyrinate hexaamide + 4 L-Glutamate + 4 Orthophosphate + 4 ADP (R05225, EC 6.3.5.10). Catalysed by adenosylcobyric acid synthase: EOS98_08915.
3. Adenosyl cobyrinate hexaamide <=> Adenosyl cobinamide. ATP + Adenosyl cobyrinate hexaamide + (R)-1-Aminopropan-2-ol <=> ADP + Orthophosphate + Adenosyl cobinamide (R07302, EC 6.3.1.10). Catalysed by adenosylcobinamide-phosphate synthase: EOS98_08840.
4. Adenosyl cobinamide <=> Adenosyl cobinamide phosphate. Adenosyl cobinamide + ATP <=> Adenosyl cobinamide phosphate + ADP (R05221, EC 2.7.1.156). Catalysed by adenosylcobinamide kinase / adenosylcobinamide-phosphate guanylyltransferase: EOS98_08920. Alternatively: Adenosyl cobinamide + GTP <=> Adenosyl cobinamide phosphate + GDP (R06558, EC 2.7.1.156). Catalysed by adenosylcobinamide kinase / adenosylcobinamide-phosphate guanylyltransferase: EOS98_08920.
Alternative to steps 3-4: Adenosyl cobyrinate hexaamide <=> Adenosyl cobinamide phosphate. Adenosyl cobyrinate hexaamide + D-1-Aminopropan-2-ol O-phosphate + ATP <=> Adenosyl cobinamide phosphate + ADP + Orthophosphate (R06529, EC 6.3.1.10). Catalysed by adenosylcobinamide-phosphate synthase: EOS98_08840.
5. Adenosyl cobinamide phosphate <=> Adenosine-GDP-cobinamide. Adenosyl cobinamide phosphate + GTP <=> Adenosine-GDP-cobinamide + Diphosphate (R05222, EC 2.7.7.62). Catalysed by adenosylcobinamide kinase / adenosylcobinamide-phosphate guanylyltransferase: EOS98_08920.
6. New starting compound: Dimethylbenzimidazole <=> N1-(5-Phospho-alpha-D-ribosyl)-5,6-dimethylbenzimidazole. Nicotinate D-ribonucleotide + Dimethylbenzimidazole <=> Nicotinate + N1-(5-Phospho-alpha-D-ribosyl)-5,6-dimethylbenzimidazole + H+ (R04148, EC 2.4.2.21). Catalysed by nicotinate-nucleotide--dimethylbenzimidazole phosphoribosyltransferase: cobT (EOS98_08930).
7. N1-(5-Phospho-alpha-D-ribosyl)-5,6-dimethylbenzimidazole <=> alpha-Ribazole. N1-(5-Phospho-alpha-D-ribosyl)-5,6-dimethylbenzimidazole + H2O <=> alpha-Ribazole + Orthophosphate (R04594, EC 3.1.3.73). Catalysed by alpha-ribazole phosphatase: EOS98_15905.
8. Adenosine-GDP-cobinamide + alpha-Ribazole <=> Cobamide coenzyme. Cobamide coenzyme + GMP <=> Adenosine-GDP-cobinamide + alpha-Ribazole (R05223, EC 2.7.8.26). Catalysed by adenosylcobinamide-GDP ribazoletransferase: EOS98_08925.

Reaction sequence 15:
1. Malonyl-[acyl-carrier protein] <=> Malonyl-[acp] methyl ester. S-Adenosyl-L-methionine + Malonyl-[acyl-carrier protein] <=> S-Adenosyl-L-homocysteine + Malonyl-[acp] methyl ester (R09543, EC 2.1.1.197). Catalysed by malonyl-CoA O-methyltransferase: bioC (EOS98_15195).
2. Malonyl-[acp] methyl ester <=> 3-Ketoglutaryl-[acp] methyl ester. Malonyl-[acp] methyl ester + Malonyl-[acyl-carrier protein] <=> 3-Ketoglutaryl-[acp] methyl ester + CO2 + Acyl-carrier protein (R10115, EC 2.3.1.179, 2.3.1.41). Catalysed by 3-oxoacyl-[acyl-carrier-protein] synthase I: EOS98_07120; 3-oxoacyl-[acyl-carrier-protein] synthase II: EOS98_13565.
3. 3-Ketoglutaryl-[acp] methyl ester <=> 3-Hydroxyglutaryl-[acp] methyl ester. 3-Ketoglutaryl-[acp] methyl ester + NADPH + H+ <=> 3-Hydroxyglutaryl-[acp] methyl ester + NADP+ (R10116, EC 1.1.1.100). Catalysed by 3-oxoacyl-[acyl-carrier protein] reductase: fabG.
4. 3-Hydroxyglutaryl-[acp] methyl ester <=> Enoylglutaryl-[acp] methyl ester. 3-Hydroxyglutaryl-[acp] methyl ester <=> Enoylglutaryl-[acp] methyl ester + H2O (R10117, EC 4.2.1.59). Catalysed by 3-hydroxyacyl-[acyl-carrier-protein] dehydratase: fabZ.
5. Enoylglutaryl-[acp] methyl ester <=> Glutaryl-[acp] methyl ester. Enoylglutaryl-[acp] methyl ester + NADPH + H+ <=> Glutaryl-[acp] methyl ester + NADP+ (R10118, EC 1.3.1.10). Catalysed by enoyl-[acyl-carrier protein] reductase I: fabI.
6. Glutaryl-[acp] methyl ester <=> 3-Ketopimeloyl-[acp] methyl ester. Glutaryl-[acp] methyl ester + Malonyl-[acyl-carrier protein] <=> 3-Ketopimeloyl-[acp] methyl ester + CO2 + Acyl-carrier protein (R10119, EC 2.3.1.179, 2.3.1.41). Catalysed by 3-oxoacyl-[acyl-carrier-protein] synthase I: EOS98_07120; 3-oxoacyl-[acyl-carrier-protein] synthase II: EOS98_13565.
7. 3-Ketopimeloyl-[acp] methyl ester <=> 3-Hydroxypimeloyl-[acp] methyl ester. 3-Ketopimeloyl-[acp] methyl ester + NADPH + H+ <=> 3-Hydroxypimeloyl-[acp] methyl ester + NADP+ (R10120, EC 1.1.1.100). Catalysed by 3-oxoacyl-[acyl-carrier protein] reductase: fabG.
8. 3-Hydroxypimeloyl-[acp] methyl ester <=> Enoylpimeloyl-[acp] methyl ester. 3-Hydroxypimeloyl-[acp] methyl ester <=> Enoylpimeloyl-[acp] methyl ester + H2O (R10121, EC 4.2.1.59). Catalysed by 3-hydroxyacyl-[acyl-carrier-protein] dehydratase: fabZ.
9. Enoylpimeloyl-[acp] methyl ester <=> Pimeloyl-[acyl-carrier protein] methyl ester. Enoylpimeloyl-[acp] methyl ester + NADPH + H+ <=> Pimeloyl-[acyl-carrier protein] methyl ester + NADP+ (R10122, EC 1.3.1.10). Catalysed by enoyl-[acyl-carrier protein] reductase I: fabI.
10. Pimeloyl-[acyl-carrier protein] methyl ester <=> Pimeloyl-[acyl-carrier protein]. Pimeloyl-[acyl-carrier protein] methyl ester + H2O <=> Pimeloyl-[acyl-carrier protein] + Methanol (R09725, EC 3.1.1.85). Catalysed by pimeloyl-[acyl-carrier protein] methyl ester esterase: bioH (EOS98_01730).

Reaction sequence 16:
1. GTP <=> 2,5-Diamino-6-(5-phospho-D-ribosylamino)pyrimidin-4(3H)-one. GTP + 4 H2O <=> Formate + 2,5-Diamino-6-(5-phospho-D-ribosylamino)pyrimidin-4(3H)-one + 2 Orthophosphate (R00425, EC 3.5.4.25). Catalysed by GTP cyclohydrolase II: ribA (EOS98_10710).
2. 2,5-Diamino-6-(5-phospho-D-ribosylamino)pyrimidin-4(3H)-one <=> 5-Amino-6-(5'-phosphoribosylamino)uracil. 2,5-Diamino-6-(5-phospho-D-ribosylamino)pyrimidin-4(3H)-one + H2O <=> 5-Amino-6-(5'-phosphoribosylamino)uracil + Ammonia (R03459, EC 3.5.4.26). Catalysed by diaminohydroxyphosphoribosylaminopyrimidine deaminase / 5-amino-6-(5-phosphoribosylamino)uracil reductase: ribD (EOS98_17030).
3. 5-Amino-6-(5'-phosphoribosylamino)uracil <=> 5-Amino-6-(5'-phospho-D-ribitylamino)uracil. 5-Amino-6-(5'-phospho-D-ribitylamino)uracil + NADP+ <=> 5-Amino-6-(5'-phosphoribosylamino)uracil + NADPH + H+ (R03458, EC 1.1.1.193). Catalysed by diaminohydroxyphosphoribosylaminopyrimidine deaminase / 5-amino-6-(5-phosphoribosylamino)uracil reductase: ribD.
4. 5-Amino-6-(5'-phospho-D-ribitylamino)uracil <=> 5-Amino-6-(1-D-ribitylamino)uracil. 5-Amino-6-(5'-phospho-D-ribitylamino)uracil + H2O <=> 5-Amino-6-(1-D-ribitylamino)uracil + Orthophosphate (R07280, EC 3.1.3.104). Catalysed by FMN hydrolase / 5-amino-6-(5-phospho-D-ribitylamino)uracil phosphatase: EOS98_14850; FMN hydrolase / 5-amino-6-(5-phospho-D-ribitylamino)uracil phosphatase: yigB (EOS98_22585).
5. New starting compound: D-Ribulose 5-phosphate <=> L-3,4-Dihydroxybutan-2-one 4-phosphate. D-Ribulose 5-phosphate <=> L-3,4-Dihydroxybutan-2-one 4-phosphate + Formate (R07281, EC 4.1.99.12). Catalysed by 3,4-dihydroxy 2-butanone 4-phosphate synthase: ribB (EOS98_03340).
6. 5-Amino-6-(1-D-ribitylamino)uracil + L-3,4-Dihydroxybutan-2-one 4-phosphate <=> 6,7-Dimethyl-8-(D-ribityl)lumazine. 5-Amino-6-(1-D-ribitylamino)uracil + L-3,4-Dihydroxybutan-2-one 4-phosphate <=> 6,7-Dimethyl-8-(D-ribityl)lumazine + 2 H2O + Orthophosphate (R04457, EC 2.5.1.78). Catalysed by 6,7-dimethyl-8-ribityllumazine synthase: EOS98_17025.
7. 6,7-Dimethyl-8-(D-ribityl)lumazine <=> Riboflavin. 2 6,7-Dimethyl-8-(D-ribityl)lumazine <=> Riboflavin + 5-Amino-6-(1-D-ribitylamino)uracil (R00066, EC 2.5.1.9). Catalysed by riboflavin synthase: EOS98_12340.
8. Riboflavin <=> FMN. ATP + Riboflavin <=> ADP + FMN (R00549, EC 2.7.1.26). Catalysed by riboflavin kinase / FMN adenylyltransferase: EOS98_19015.
9. FMN <=> FAD. ATP + FMN <=> Diphosphate + FAD (R00161, EC 2.7.7.2). Catalysed by riboflavin kinase / FMN adenylyltransferase: EOS98_19015.

Reaction sequence 17:
1. Chorismate <=> Isochorismate (R01717, EC 5.4.4.2). Catalysed by isochorismate synthase: entC (EOS98_16150); menaquinone-specific isochorismate synthase: menF (EOS98_07495).
2. Isochorismate <=> 2-Succinyl-5-enolpyruvyl-6-hydroxy-3-cyclohexene-1-carboxylate. Isochorismate + 2-Oxoglutarate <=> 2-Succinyl-5-enolpyruvyl-6-hydroxy-3-cyclohexene-1-carboxylate + CO2 (R08165, EC 2.2.1.9). Catalysed by 2-succinyl-5-enolpyruvyl-6-hydroxy-3-cyclohexene-1-carboxylate synthase: EOS98_07500.
3. 2-Succinyl-5-enolpyruvyl-6-hydroxy-3-cyclohexene-1-carboxylate <=> (1R,6R)-6-Hydroxy-2-succinylcyclohexa-2,4-diene-1-carboxylate. 2-Succinyl-5-enolpyruvyl-6-hydroxy-3-cyclohexene-1-carboxylate <=> (1R,6R)-6-Hydroxy-2-succinylcyclohexa-2,4-diene-1-carboxylate + Pyruvate (R08166, EC 4.2.99.20). Catalysed by 2-succinyl-6-hydroxy-2,4-cyclohexadiene-1-carboxylate synthase: EOS98_07505.
4. (1R,6R)-6-Hydroxy-2-succinylcyclohexa-2,4-diene-1-carboxylate <=> 2-Succinylbenzoate. 2-Succinylbenzoate + H2O <=> (1R,6R)-6-Hydroxy-2-succinylcyclohexa-2,4-diene-1-carboxylate (R04031, EC 4.2.1.113). Catalysed by o-succinylbenzoate synthase: EOS98_07515.
5. 2-Succinylbenzoate <=> 2-Succinylbenzoyl-CoA. ATP + 2-Succinylbenzoate + CoA <=> AMP + Diphosphate + 2-Succinylbenzoyl-CoA (R04030, EC 6.2.1.26). Catalysed by o-succinylbenzoate---CoA ligase: EOS98_07520.
6. 2-Succinylbenzoyl-CoA <=> 1,4-Dihydroxy-2-naphthoyl-CoA. 2-Succinylbenzoyl-CoA <=> 1,4-Dihydroxy-2-naphthoyl-CoA + H2O (R07263, EC 4.1.3.36). Catalysed by naphthoate synthase: menB (EOS98_07510).
7. 1,4-Dihydroxy-2-naphthoyl-CoA <=> 1,4-Dihydroxy-2-naphthoate. 1,4-Dihydroxy-2-naphthoyl-CoA + H2O <=> 1,4-Dihydroxy-2-naphthoate + CoA (R07262, EC 3.1.2.28). Catalysed by 1,4-dihydroxy-2-naphthoyl-CoA hydrolase: EOS98_12640.
8. 1,4-Dihydroxy-2-naphthoate + all-trans-Polyprenyl diphosphate <=> Demethylmenaquinol. all-trans-Polyprenyl diphosphate + 1,4-Dihydroxy-2-naphthoate <=> Demethylmenaquinol + Diphosphate + CO2 (R10757, EC 2.5.1.74). Catalysed by 1,4-dihydroxy-2-naphthoate polyprenyltransferase: menA (EOS98_21860).
9. Demethylmenaquinol <=> Menaquinol. Demethylmenaquinol + S-Adenosyl-L-methionine <=> Menaquinol + S-Adenosyl-L-homocysteine (R09736, EC 2.1.1.163). Catalysed by demethylmenaquinone methyltransferase / 2-methoxy-6-polyprenyl-1,4-benzoquinol methylase: ubiE (EOS98_22475).

Reaction sequence 18:
1. Chorismate <=> 4-Hydroxybenzoate. 4-Hydroxybenzoate + Pyruvate <=> Chorismate (R01302, EC 4.1.3.40). Catalysed by chorismate lyase: EOS98_21155.
2. 4-Hydroxybenzoate + all-trans-Polyprenyl diphosphate <=> 4-Hydroxy-3-polyprenylbenzoate. all-trans-Polyprenyl diphosphate + 4-Hydroxybenzoate <=> 4-Hydroxy-3-polyprenylbenzoate + Diphosphate (R05000, EC 2.5.1.39). Catalysed by 4-hydroxybenzoate polyprenyltransferase: EOS98_21150.
3. 4-Hydroxy-3-polyprenylbenzoate <=> 2-Polyprenylphenol. 2-Polyprenylphenol + CO2 <=> 4-Hydroxy-3-polyprenylbenzoate (R04985, EC 4.1.1.98). Catalysed by 4-hydroxy-3-polyprenylbenzoate decarboxylase: EOS98_22435; flavin prenyltransferase: EOS98_04890, EOS98_07230.
4. 2-Polyprenylphenol <=> 2-Polyprenyl-6-hydroxyphenol. 2-Polyprenylphenol + NADPH + H+ + Oxygen <=> 2-Polyprenyl-6-hydroxyphenol + NADP+ + H2O (R08768, EC 1.14.13.240). Catalysed by 2-polyprenylphenol 6-hydroxylase: EOS98_04120.
5. 2-Polyprenyl-6-hydroxyphenol <=> 2-Polyprenyl-6-methoxyphenol. 2-Polyprenyl-6-hydroxyphenol + S-Adenosyl-L-methionine <=> 2-Polyprenyl-6-methoxyphenol + S-Adenosyl-L-homocysteine (R08769, EC 2.1.1.222). Catalysed by 2-polyprenyl-6-hydroxyphenyl methylase / 3-demethylubiquinone-9 3-methyltransferase: EOS98_07645.
6. 2-Polyprenyl-6-methoxyphenol <=> 2-Methoxy-6-all-trans-polyprenyl-1,4-benzoquinol. 2-Polyprenyl-6-methoxyphenol + Oxygen <=> 2-Methoxy-6-all-trans-polyprenyl-1,4-benzoquinol + H2O (R12658, EC 1.14.13.-). Catalysed by 2-octaprenyl-6-methoxyphenol hydroxylase: EOS98_04115.
7. 2-Methoxy-6-all-trans-polyprenyl-1,4-benzoquinol <=> 5-Methoxy-2-methyl-3-(all-trans-polyprenyl)benzene-1,4-diol. S-Adenosyl-L-methionine + 2-Methoxy-6-all-trans-polyprenyl-1,4-benzoquinol <=> S-Adenosyl-L-homocysteine + 5-Methoxy-2-methyl-3-(all-trans-polyprenyl)benzene-1,4-diol (R09737, EC 2.1.1.201). Catalysed by demethylmenaquinone methyltransferase / 2-methoxy-6-polyprenyl-1,4-benzoquinol methylase: ubiE.

This pathway is Metabolic pathways - Salmonella sp. SSDFZ69.
KEGG pathway salz01100
